Organism: Rattus norvegicus
Category: Metabolite Pathway / Metabolic
Propagated by homology from SMP0020722

Description
A triglyceride (TG, triacylglycerol, TAG, or triacylglyceride) is an ester derived from glycerol and three fatty acids. Triglycerides are the main constituents of body fat in humans and other animals, as well as vegetable fat. They are also present in the blood to enable the bidirectional transference of adipose fat and blood glucose from the liver, and are a major component of human skin oils. (Wikipedia) De novo biosynthesis of triglycerides is also known as the phosphatidic acid pathway, and it is mainly associated with the liver and adipose tissue. All membrane-localized enzymes are coloured dark green in the image. First, dihydroxyacetone phosphate (or glycerone phosphate) from glycolysis is used by the cytosolic enzyme glycerol-3-phosphate dehydrogenase [NAD(+)] to synthesize sn-glycerol 3-phosphate. Second, the mitochondrial outer membrane enzyme glycerol-3-phosphate acyltransferase esterifies an acyl-group to the sn-1 position of sn-glycerol 3-phosphate to form 1-acyl-sn-glycerol 3-phosphate (lysophosphatidic acid or LPA). The next three steps are localized to the endoplasmic reticulum membrane. The enzyme 1-acyl-sn-glycerol-3-phosphate acyltransferase converts LPA into phosphatidic acid (1,2-diacyl-sn-glycerol 3-phosphate) by esterifying an acyl-group to the sn-2 position of the glycerol backbone. Next, magnesium-dependent phosphatidate phosphatase catalyzes the conversion of phosphatidic acid into diacylglycerol. Last, the enzyme diacylglycerol O-acyltransferase synthesizes triacylglycerol from diacylglycerol and a fatty acyl-CoA.

Reactions among these elements
1. Dihydroxyacetone phosphate + NADH => Glycerol 3-phosphate + NAD; enzyme: Glycerol-3-phosphate dehydrogenase [NAD(+)], cytoplasmic
2. Myristoleoyl-CoA + Glycerol 3-phosphate => Coenzyme A + LysoPA(14:1(9Z)/0:0); enzyme: Glycerol-3-phosphate acyltransferase (Gpat2)
3. LysoPA(14:1(9Z)/0:0) + Eicosanoyl-CoA => Coenzyme A + PA(14:1(9Z)/20:0); enzyme: 1-Acyl-sn-glycerol-3-phosphate acyltransferase
4. PA(14:1(9Z)/20:0) + Water => DG(14:1(9Z)/20:0/0:0) + Phosphate; enzyme: Phosphatidate phosphatase
5. DG(14:1(9Z)/20:0/0:0) + Oleoyl-CoA => TG(14:1(9Z)/20:0/18:1(9Z)) + Coenzyme A; enzyme: Diacylglycerol O-acyltransferase

Proteins
Glycerol-3-phosphate dehydrogenase [NAD(+)], cytoplasmic (Gpd1, Q5I0F4)

Metabolites
Coenzyme A; DG(14:1(9Z)/20:0/0:0); Dihydroxyacetone phosphate; Eicosanoyl-CoA; Glycerol 3-phosphate; Hydrogen Ion; LysoPA(14:1(9Z)/0:0); Myristoleoyl-CoA; NAD; NADH; Oleoyl-CoA; PA(14:1(9Z)/20:0); Phosphate; TG(14:1(9Z)/20:0/18:1(9Z)); Water

References
PMID 15057822, PMID 22673903

Pathway: De Novo Triacylglycerol Biosynthesis TG(14:1(9Z)/20:0/18:1(9Z)) (SMP0170483)